One subsystem of filtered-Reactions.tbl (DriesClose/Validation-PaRMMoSaHN), a genome-scale metabolic model of an organism or community that the file does not name: 30 reactions and 21 genes.

- ATP + Acetate <-> ADP + Acetylphosphate in the cytosol. ATP:acetate phosphotransferase (EC 2.7.2.1), encoded by EGBHEG_19490.
- 2-Phospho-D-glycerate <-> H2O + Phosphoenolpyruvate in the cytosol. 2-phospho-D-glycerate hydro-lyase (phosphoenolpyruvate-forming) (EC 4.2.1.11), encoded by EGBHEG_25955.
- H+ + ADP + Phosphoenolpyruvate -> Pyruvate + ATP in the cytosol. ATP:pyruvate 2-O-phosphotransferase (EC 2.7.1.40), encoded by EGBHEG_06850 or EGBHEG_25260.
- NAD + L-Lactate <-> H+ + Pyruvate + NADH in the cytosol. (S)-Lactate:NAD+ oxidoreductase (EC 1.1.1.27), encoded by EGBHEG_05185 or EGBHEG_11055 or EGBHEG_18560.
- H+ + Phosphoenolpyruvate + GDP -> Pyruvate + GTP in the cytosol. GTP:pyruvate 2-O-phosphotransferase (EC 2.7.1.40), encoded by EGBHEG_06850 or EGBHEG_25260.
- H+ + Phosphoenolpyruvate + CDP -> Pyruvate + CTP in the cytosol. CTP:pyruvate 2-O-phosphotransferase (EC 2.7.1.40), encoded by EGBHEG_06850 or EGBHEG_25260.
- H+ + UDP + Phosphoenolpyruvate -> Pyruvate + UTP in the cytosol. UTP:pyruvate 2-O-phosphotransferase (EC 2.7.1.40), encoded by EGBHEG_06850 or EGBHEG_25260.
- H+ + Phosphoenolpyruvate + IDP -> Pyruvate + ITP in the cytosol. ITP:pyruvate 2-O-phosphotransferase (EC 2.7.1.40), encoded by EGBHEG_06850 or EGBHEG_25260.
- H+ + Phosphoenolpyruvate + dADP -> Pyruvate + dATP in the cytosol. dATP:pyruvate 2-O-phosphotransferase (EC 2.7.1.40), encoded by EGBHEG_06850 or EGBHEG_25260.
- H+ + Phosphoenolpyruvate + dGDP -> Pyruvate + dGTP in the cytosol. dGTP:pyruvate 2-O-phosphotransferase (EC 2.7.1.40), encoded by EGBHEG_06850 or EGBHEG_25260.
- H+ + Phosphoenolpyruvate + NDP -> Pyruvate + NTP in the cytosol. NTP:pyruvate O2-phosphotransferase (EC 2.7.1.40), encoded by EGBHEG_06850 or EGBHEG_25260.
- D-glucose-6-phosphate <-> D-fructose-6-phosphate in the cytosol. D-glucose-6-phosphate aldose-ketose-isomerase (EC 5.3.1.9), encoded by EGBHEG_08375 or EGBHEG_23370.
- D-fructose-6-phosphate + Glyceraldehyde3-phosphate <-> D-Xylulose5-phosphate + D-Erythrose4-phosphate in the cytosol. D-Fructose 6-phosphate:D-glyceraldehyde-3-phosphate glycolaldehyde transferase (EC 2.2.1.1), encoded by EGBHEG_03105 or EGBHEG_07880 or EGBHEG_07930 or EGBHEG_09055.
- Glyceraldehyde3-phosphate + Sedoheptulose7-phosphate <-> ribose-5-phosphate + D-Xylulose5-phosphate in the cytosol. Sedoheptulose-7-phosphate:D-glyceraldehyde-3-phosphate glycolaldehyde transferase (EC 2.2.1.1), encoded by EGBHEG_03105 or EGBHEG_07880 or EGBHEG_07930 or EGBHEG_09055.
- ribose-5-phosphate + Aminofructose 6-phosphate <-> Sedoheptulose7-phosphate + Iminoerythrose 4-phosphate in the cytosol. sedoheptulose-7-phosphate:D-glyceraldehyde-3-phosphate glycolaldehydetransferase (EC 2.2.1.1), encoded by EGBHEG_03105 or EGBHEG_07880 or EGBHEG_07930 or EGBHEG_09055.
- Glyceraldehyde3-phosphate + Sedoheptulose7-phosphate <-> D-fructose-6-phosphate + D-Erythrose4-phosphate in the cytosol. sedoheptulose-7-phosphate:D-glyceraldehyde-3-phosphate glyceronetransferase (EC 2.2.1.2), encoded by EGBHEG_03100 or EGBHEG_07875 or EGBHEG_07925 or EGBHEG_09050.
- beta-D-Glucose 6-phosphate <-> D-fructose-6-phosphate in the cytosol. beta-D-Glucose 6-phosphate ketol-isomerase (EC 5.3.1.9), encoded by EGBHEG_08375 or EGBHEG_23370.
- Glyceraldehyde3-phosphate + 6-O-phosphonato-beta-D-fructofuranose <-> D-Xylulose5-phosphate + D-Erythrose4-phosphate in the cytosol. beta-D-Fructose 6-phosphate:D-glyceraldehyde-3-phosphate glycolaldehyde transferase (EC 2.2.1.1), encoded by EGBHEG_03105 or EGBHEG_07880 or EGBHEG_07930 or EGBHEG_09055.
- TPP + D-Xylulose5-phosphate <-> Glyceraldehyde3-phosphate + 2-(1,2-Dihydroxyethyl)-TPP in the cytosol. D-xylulose-5-phosphate:thiamin diphosphate glycolaldehydetransferase (EC 2.2.1.1), encoded by EGBHEG_03105 or EGBHEG_07880 or EGBHEG_07930 or EGBHEG_09055.
- Phosphate + NAD + Glyceraldehyde3-phosphate <-> H+ + NADH + 1,3-Bisphospho-D-glycerate in the cytosol. D-Glyceraldehyde-3-phosphate:NAD+ oxidoreductase(phosphorylating) (EC 1.2.1.12), encoded by EGBHEG_25930.
- ATP + 3-Phosphoglycerate <-> ADP + 1,3-Bisphospho-D-glycerate in the cytosol. ATP:3-phospho-D-glycerate 1-phosphotransferase (EC 2.7.2.3), encoded by EGBHEG_25935.
- Glyceraldehyde3-phosphate + Sedoheptulose7-phosphate <-> D-Xylulose5-phosphate + alpha-D-Ribose 5-phosphate in the cytosol. Sedoheptulose-7-phosphate:D-glyceraldehyde-3-phosphate glycolaldehyde transferase (EC 2.2.1.1), encoded by EGBHEG_03105 or EGBHEG_07880 or EGBHEG_07930 or EGBHEG_09055.
- Aminofructose 6-phosphate + alpha-D-Ribose 5-phosphate <-> Sedoheptulose7-phosphate + Iminoerythrose 4-phosphate in the cytosol. sedoheptulose-7-phosphate:D-glyceraldehyde-3-phosphate glycolaldehydetransferase (EC 2.2.1.1), encoded by EGBHEG_03105 or EGBHEG_07880 or EGBHEG_07930 or EGBHEG_09055.
- TPP + Sedoheptulose7-phosphate <-> ribose-5-phosphate + 2-(1,2-Dihydroxyethyl)-TPP in the cytosol. D-Sedoheptulose-7-phosphate:thiamin diphosphate glycolaldehydetransferase (EC 2.2.1.1), encoded by EGBHEG_03105 or EGBHEG_07880 or EGBHEG_07930 or EGBHEG_09055.
- TPP + Sedoheptulose7-phosphate <-> 2-(1,2-Dihydroxyethyl)-TPP + alpha-D-Ribose 5-phosphate in the cytosol. D-Sedoheptulose-7-phosphate:thiamin diphosphate glycolaldehydetransferase (EC 2.2.1.1), encoded by EGBHEG_03105 or EGBHEG_07880 or EGBHEG_07930 or EGBHEG_09055.
- 2-Phospho-D-glycerate <-> 3-Phosphoglycerate in the cytosol. 2-Phospho-D-glycerate 2,3-phosphomutase (EC 5.4.2.12), encoded by EGBHEG_00010 or EGBHEG_25945.
- D-glucose-6-phosphate <-> beta-D-Glucose 6-phosphate in the cytosol. alpha-D-Glucose 6-phosphate ketol-isomerase (EC 5.3.1.9), encoded by EGBHEG_08375 or EGBHEG_23370.
- NAD + 3-Mercaptolactate <-> H+ + NADH + Mercaptopyruvate in the cytosol. 3-Mercaptolactate:NAD+ oxidoreductase (EC 1.1.1.27), encoded by EGBHEG_05185 or EGBHEG_11055 or EGBHEG_18560.
- 3-Phospho-D-erythronate <-> H2O + Phosphoenol-4-deoxy-3-tetrulosonate in the cytosol. 3-Phospho-D-erythronate hydro-lyase (EC 4.2.1.11), encoded by EGBHEG_25955.
- 6-O-phosphonato-alpha-D-glucopyranose <-> 6-O-phosphonato-beta-D-fructofuranose in the cytosol. alpha-D-Glucose 6-phosphate ketol-isomerase (EC 5.3.1.9), encoded by EGBHEG_08375 or EGBHEG_23370.

Subsystem: Bifidobacterium shunt